Generated by homology with MetaCyc database (JunGeng/Microbiota-D3): bacilysin biosynthesis
Organism: Bacteroides ovatus
3 reactions and 3 genes.

- chorismate <-> prephenate in the system. chorismate mutase (EC 5.4.99.5), encoded by Bovatus_RS19805.
- 3-[(2S,5R)-5-hydroxy-7-oxabicyclo[4.1.0]heptan-2-yl]-2-oxopropanoate + L-phenylalanine <-> L-dihydroanticapsin + 3-phenyl-2-oxopropanoate in the system. 3-[(2S,5R)-5-hydroxy-7-oxabicyclo[4.1.0]heptan-2-yl]-2-oxopropanoate aminotransferase, encoded by Bovatus_RS19800. PMID 20052993.
- L-dihydroanticapsin + NAD+ -> L-anticapsin + NADH + H+ in the system. dihydroanticapsin dehydrogenase (EC 1.1.1.385), encoded by Bovatus_RS02920.